Pentose phosphate pathway in Ureaplasma urealyticum serovar 12 str ATCC 33696
Subsystem of AGORA2 Ureaplasma urealyticum serovar 12 str ATCC 33696, a genome-scale metabolic model of Ureaplasma urealyticum serovar 12 str ATCC 33696, version 2.01. It holds 9 reactions and 10 genes.

reaction | equation | compartment | EC | gene rule | PMID
DRPAr: 2-Deoxy-D-ribose-5-phosphate acetaldehyde-lyase | 2-deoxy-D-ribose 5-phosphate(2-) <=> Acetaldehyde + Glyceraldehyde 3-phosphate | cytosol | 4.1.2.4 | UUR12_RS01215 | -
TALA: Transaldolase | Glyceraldehyde 3-phosphate + Sedoheptulose 7-phosphate <=> D-Erythrose 4-phosphate + D-Fructose 6-phosphate | cytosol | 2.2.1.2 | - | -
FBA3: Sedoheptulose 1,7-bisphosphate D-glyceraldehyde-3-phosphate-lyase | Sedoheptulose 1,7-bisphosphate <=> Dihydroxyacetone phosphate + D-Erythrose 4-phosphate | cytosol | 4.1.2.13 | UUR12_RS01155 | -
TKT2: Transketolase | D-Erythrose 4-phosphate + D-xylulose 5-phosphate(2-) <=> D-Fructose 6-phosphate + Glyceraldehyde 3-phosphate | cytosol | 2.2.1.1 | 550747.4.235_42.peg | -
TKT1: Transketolase | alpha-D-Ribose 5-phosphate + D-xylulose 5-phosphate(2-) <=> Glyceraldehyde 3-phosphate + Sedoheptulose 7-phosphate | cytosol | 2.2.1.1 | 550747.4.235_42.peg | -
PFK_3: ATPSedoheptulose 7-phosphate 1-phosphotransferase | ATP + Sedoheptulose 7-phosphate => ADP + proton + Sedoheptulose 1,7-bisphosphate | cytosol | 2.7.1.11 | (UUR12_RS00250 or WP_004025669.1) or UUR12_RS00650 | -
PRPPS: Phosphoribosylpyrophosphate Synthetase | ATP + alpha-D-Ribose 5-phosphate <=> AMP + proton + 5-Phospho-alpha-D-ribose 1-diphosphate | cytosol | 2.7.6.1 | WP_004025552.1 or UUR12_RS00215 | -
RPI: Ribose-5-Phosphate Isomerase | alpha-D-Ribose 5-phosphate <=> D-ribulose 5-phosphate(2-) | cytosol | 5.3.1.6 | UUR12_RS01085 | -
RPE: Ribulose 5-Phosphate 3-Epimerase | D-ribulose 5-phosphate(2-) <=> D-xylulose 5-phosphate(2-) | cytosol | 5.1.3.1 | UUR12_RS02120 | -

Genes: UUR12_RS01215, UUR12_RS01155, UUR12_RS00250, WP_004025669.1, UUR12_RS00650, WP_004025552.1, UUR12_RS00215, UUR12_RS02120, UUR12_RS01085, 550747.4.235_42.peg